A KEGG organism pathway
Organism: Mucilaginibacter ginsenosidivorans (Prokaryotes > Bacteria > Bacteroidota > Mucilaginibacter) (part 5 of 7)
Derived from the reference map by orthology, which does not show that the pathway is active here.

Further reactions:
1-Acyl-sn-glycerol 3-phosphate <=> Phosphatidate. Phosphatidate + CoA <=> 1-Acyl-sn-glycerol 3-phosphate + Acyl-CoA (R02241, EC 2.3.1.51). Catalysed by 1-acyl-sn-glycerol-3-phosphate acyltransferase: FRZ54_00900, FRZ54_20415.
(S)-1-Pyrroline-5-carboxylate <=> L-Proline. L-Proline + NAD+ <=> (S)-1-Pyrroline-5-carboxylate + NADH + H+ (R01248, EC 1.5.1.2). Catalysed by pyrroline-5-carboxylate reductase: proC.
4-Amino-5-hydroxymethyl-2-methylpyrimidine diphosphate + 4-Methyl-5-(2-phosphooxyethyl)thiazole <=> Thiamin monophosphate. 4-Amino-5-hydroxymethyl-2-methylpyrimidine diphosphate + 4-Methyl-5-(2-phosphooxyethyl)thiazole <=> Diphosphate + Thiamin monophosphate (R03223, EC 2.5.1.3). Catalysed by thiamine-phosphate pyrophosphorylase: FRZ54_04215.
1,6-Anhydro-N-acetyl-beta-muramate <=> N-Acetylmuramic acid 6-phosphate. ATP + 1,6-Anhydro-N-acetyl-beta-muramate + H2O <=> ADP + N-Acetylmuramic acid 6-phosphate (R12755, EC 2.7.1.170). Catalysed by anhydro-N-acetylmuramic acid kinase: FRZ54_01470.
Prephenate <=> 3-(4-Hydroxyphenyl)pyruvate. Prephenate + NADP+ <=> 3-(4-Hydroxyphenyl)pyruvate + CO2 + NADPH + H+ (R01730, EC 1.3.1.13). Catalysed by prephenate dehydrogenase (NADP+): FRZ54_23305.
Succinate semialdehyde <=> Succinate. Succinate semialdehyde + NAD+ + H2O <=> Succinate + NADH + H+ (R00713, EC 1.2.1.16). Catalysed by succinate-semialdehyde dehydrogenase / glutarate-semialdehyde dehydrogenase: FRZ54_18270.
Succinate semialdehyde <=> Succinate. Succinate semialdehyde + NADP+ + H2O <=> Succinate + NADPH + H+ (R00714, EC 1.2.1.16, 1.2.1.79). Catalysed by succinate-semialdehyde dehydrogenase / glutarate-semialdehyde dehydrogenase: FRZ54_18270.
12,18-Didecarboxysiroheme <=> Fe-coproporphyrin III (R12001). Catalysed by Fe-coproporphyrin III synthase: FRZ54_12105.
L-Arogenate <=> L-Phenylalanine. L-Arogenate <=> L-Phenylalanine + H2O + CO2 (R00691, EC 4.2.1.51). Catalysed by prephenate dehydratase: FRZ54_14575.
myo-Inositol <=> D-Glucuronate. myo-Inositol + Oxygen <=> D-Glucuronate + H2O (R01184, EC 1.13.99.1). Catalysed by inositol oxygenase: FRZ54_12290.
Starch <=> D-Glucose 1-phosphate. Starch + Orthophosphate <=> Amylose + D-Glucose 1-phosphate (R02111, EC 2.4.1.1). Catalysed by glycogen phosphorylase: glgP (FRZ54_06295); pullulanase: pulA (FRZ54_03310).
Thiosulfate <=> Tetrathionate. 2 Thiosulfate + 2 Ferricytochrome c <=> Tetrathionate + 2 Ferrocytochrome c (R00029, EC 1.8.2.2). Catalysed by thiosulfate dehydrogenase: FRZ54_21965.
UDP-N-acetyl-alpha-D-glucosamine <=> UDP-N-acetyl-D-mannosamine (R00420, EC 5.1.3.14). Catalysed by UDP-N-acetylglucosamine 2-epimerase (non-hydrolysing): FRZ54_21740.
Hexadecanoic acid <=> Palmitoyl-CoA. ATP + Hexadecanoic acid + CoA <=> AMP + Palmitoyl-CoA + Diphosphate (R01280, EC 6.2.1.3). Catalysed by long-chain-fatty-acid---CoA ligase: FRZ54_15005.
Ubiquinone + NADH + H+ => Ubiquinol + NAD+. Ubiquinone + NADH + H+ + 4 H+ <=> Ubiquinol + NAD+ + 4 H+ (R11945, EC 7.1.1.2). Catalysed by NADH-quinone oxidoreductase subunit A: FRZ54_00805, FRZ54_15570; NADH-quinone oxidoreductase subunit B: FRZ54_00800; NADH-quinone oxidoreductase subunit C: FRZ54_00795, FRZ54_15500; NADH-quinone oxidoreductase subunit D: FRZ54_00790, FRZ54_15490; NADH-quinone oxidoreductase subunit E: FRZ54_00785; NADH-quinone oxidoreductase subunit F: nuoF (FRZ54_00775); NADH-quinone oxidoreductase subunit G: FRZ54_00770; NADH-quinone oxidoreductase subunit H: nuoH (FRZ54_00765), nuoH (FRZ54_21425); NADH-quinone oxidoreductase subunit I: FRZ54_00760, FRZ54_21420; NADH-quinone oxidoreductase subunit J: FRZ54_00755; NADH-quinone oxidoreductase subunit K: nuoK (FRZ54_00750); NADH-quinone oxidoreductase subunit L: nuoL (FRZ54_00745), FRZ54_21400; NADH-quinone oxidoreductase subunit M: FRZ54_00740, FRZ54_21395; NADH-quinone oxidoreductase subunit N: FRZ54_00735, FRZ54_21390; NAD(P)H-quinone oxidoreductase subunit 4L: nuoK (FRZ54_21410).
D-Ribose 5-phosphate <=> 5-Phospho-alpha-D-ribose 1-diphosphate. ATP + D-Ribose 5-phosphate <=> AMP + 5-Phospho-alpha-D-ribose 1-diphosphate (R01049, EC 2.7.6.1). Catalysed by ribose-phosphate pyrophosphokinase: FRZ54_23405.
Plastoquinol + Oxidized plastocyanin => Plastoquinone + Reduced plastocyanin. Plastoquinol + 2 Oxidized plastocyanin + 2 H+ <=> Plastoquinone + 2 Reduced plastocyanin + 4 H+ (R03817, EC 7.1.1.6). Catalysed by cytochrome b6-f complex iron-sulfur subunit: FRZ54_12180.
2-Oxoadipate <=> Glutaryl-CoA. 2-Oxoadipate + CoA + NAD+ <=> Glutaryl-CoA + CO2 + NADH + H+ (R01933, EC 1.2.1.-). Catalysed by dihydrolipoyl dehydrogenase: lpdA; 2-oxoglutarate dehydrogenase E2 component (dihydrolipoamide succinyltransferase): FRZ54_17450, odhB.
Malonyl-[acyl-carrier protein] + Hexadecanoyl-[acp] <=> 3-Oxostearoyl-[acp]. Hexadecanoyl-[acp] + Malonyl-[acyl-carrier protein] <=> 3-Oxostearoyl-[acp] + Acyl-carrier protein + CO2 (R07762, EC 2.3.1.179, 2.3.1.41). Catalysed by 3-oxoacyl-[acyl-carrier-protein] synthase I: FRZ54_06330, FRZ54_06420; 3-oxoacyl-[acyl-carrier-protein] synthase II: fabF, FRZ54_06345.
3-Oxostearoyl-[acp] <=> (3R)-3-Hydroxyoctadecanoyl-[acyl-carrier protein]. 3-Oxostearoyl-[acp] + NADPH + H+ <=> (3R)-3-Hydroxyoctadecanoyl-[acyl-carrier protein] + NADP+ (R07763, EC 1.1.1.100). Catalysed by 3-oxoacyl-[acyl-carrier protein] reductase: FRZ54_06155, fabG, FRZ54_12445.
(3R)-3-Hydroxyoctadecanoyl-[acyl-carrier protein] <=> (2E)-Octadecenoyl-[acp]. (3R)-3-Hydroxyoctadecanoyl-[acyl-carrier protein] <=> (2E)-Octadecenoyl-[acp] + H2O (R07764, EC 2.3.1.-, 4.2.1.-). Catalysed by 3-hydroxyacyl-[acyl-carrier-protein] dehydratase: FRZ54_06350, FRZ54_06415.
(2E)-Octadecenoyl-[acp] <=> Octadecanoyl-[acyl-carrier protein]. (2E)-Octadecenoyl-[acp] + NADH + H+ <=> Octadecanoyl-[acyl-carrier protein] + NAD+ (R07765, EC 1.3.1.9). Catalysed by enoyl-[acyl-carrier protein] reductase I: FRZ54_09480.
Retinol <=> Retinal. Retinol + NAD+ <=> Retinal + NADH + H+ (R02124, EC 1.1.1.1). Catalysed by alcohol dehydrogenase, propanol-preferring: FRZ54_05825.
CoA <=> Acyl-carrier protein. CoA + Apo-[acyl-carrier protein] <=> Adenosine 3',5'-bisphosphate + Acyl-carrier protein (R01625, EC 2.7.8.7). Catalysed by holo-[acyl-carrier protein] synthase: acpS (FRZ54_06305).
Hexadecanoyl-[acp] <=> Hexadecenoyl-[acyl-carrier protein]. Hexadecanoyl-[acp] + 2 Reduced ferredoxin + Oxygen + 2 H+ <=> Hexadecenoyl-[acyl-carrier protein] + 2 Oxidized ferredoxin + 2 H2O (R08161, EC 1.14.19.2). Catalysed by acyl-[acyl-carrier protein] desaturase: FRZ54_09305.
Acetoacetyl-CoA <=> Acetoacetate. Succinyl-CoA + Acetoacetate <=> Succinate + Acetoacetyl-CoA (R00410, EC 2.8.3.5). Catalysed by 3-oxoacid CoA-transferase subunit A: FRZ54_16400; 3-oxoacid CoA-transferase subunit B: FRZ54_16405.
Acetoacetyl-CoA <=> (S)-3-Hydroxybutanoyl-CoA. (S)-3-Hydroxybutanoyl-CoA + NADP+ <=> Acetoacetyl-CoA + NADPH + H+ (R01976, EC 1.1.1.157). Catalysed by 3-hydroxybutyryl-CoA dehydrogenase: FRZ54_18950.
Episterol <=> 5,7,24(28)-Ergostatrienol. Episterol + 2 Ferrocytochrome b5 + Oxygen + 2 H+ <=> 5,7,24(28)-Ergostatrienol + 2 Ferricytochrome b5 + 2 H2O (R07505). Catalysed by Delta7-sterol 5-desaturase: FRZ54_16950.
Propanoyl-CoA <=> Propanoyl phosphate. Propanoyl-CoA + Orthophosphate <=> Propanoyl phosphate + CoA (R00921, EC 2.3.1.8). Catalysed by phosphate acetyltransferase: FRZ54_19755.
2,5-Dichloro-4-oxohex-2-enedioate <=> 2,5-Dichloro-carboxymethylenebut-2-en-4-olide. 2,5-Dichloro-carboxymethylenebut-2-en-4-olide + H2O <=> 2,5-Dichloro-4-oxohex-2-enedioate (R06835, EC 3.1.1.45). Catalysed by carboxymethylenebutenolidase: FRZ54_04005, FRZ54_05690.
L-Glutamate <=> L-Glutamine. L-Glutamine + H2O <=> L-Glutamate + Ammonia (R00256, EC 3.5.1.2, 6.3.5.5). Catalysed by carbamoyl-phosphate synthase large subunit: carB; carbamoyl-phosphate synthase small subunit: carA; phosphoribosylformylglycinamidine synthase subunit PurQ / glutaminase: purQ.
2-Oxoglutaramate <=> 2-Oxoglutarate. 2-Oxoglutaramate + H2O <=> 2-Oxoglutarate + Ammonia (R00269, EC 3.5.1.3). Catalysed by omega-amidase: FRZ54_18885.
L-Glutamate <=> D-Glutamate (R00260, EC 5.1.1.3). Catalysed by glutamate racemase: murI (FRZ54_21430).
2-Oxoglutarate <=> L-Glutamate. 2 L-Glutamate + NADP+ <=> L-Glutamine + 2-Oxoglutarate + NADPH + H+ (R00114, EC 1.4.1.13). Catalysed by glutamate synthase (NADPH) large chain: gltB; glutamate synthase (NADPH) small chain: FRZ54_13745.
L-Glutamate <=> (S)-1-Pyrroline-5-carboxylate. (S)-1-Pyrroline-5-carboxylate + NAD+ + 2 H2O <=> L-Glutamate + NADH + H+ (R00707, EC 1.2.1.88). Catalysed by 1-pyrroline-5-carboxylate dehydrogenase: pruA.
2-Oxoglutarate <=> L-Glutamate. L-Glutamate + NAD+ + H2O <=> 2-Oxoglutarate + Ammonia + NADH + H+ (R00243, EC 1.4.1.3). Catalysed by glutamate dehydrogenase (NAD(P)+): FRZ54_15855.
(4R)-4-Hydroxy-2-oxoglutarate <=> L-erythro-4-Hydroxyglutamate. L-erythro-4-Hydroxyglutamate + 2-Oxoglutarate <=> (4R)-4-Hydroxy-2-oxoglutarate + L-Glutamate (R05052, EC 2.6.1.1). Catalysed by aspartate aminotransferase: FRZ54_01075, FRZ54_14495, FRZ54_19070.
L-erythro-4-Hydroxyglutamate <=> L-1-Pyrroline-3-hydroxy-5-carboxylate. L-1-Pyrroline-3-hydroxy-5-carboxylate + NAD+ + 2 H2O <=> L-erythro-4-Hydroxyglutamate + NADH + H+ (R04444, EC 1.2.1.88). Catalysed by 1-pyrroline-5-carboxylate dehydrogenase: pruA.
L-erythro-4-Hydroxyglutamate <=> L-1-Pyrroline-3-hydroxy-5-carboxylate. L-1-Pyrroline-3-hydroxy-5-carboxylate + NADP+ + 2 H2O <=> L-erythro-4-Hydroxyglutamate + NADPH + H+ (R04445, EC 1.2.1.88). Catalysed by 1-pyrroline-5-carboxylate dehydrogenase: pruA.
L-erythro-4-Hydroxyglutamate <=> L-4-Hydroxyglutamate semialdehyde. L-erythro-4-Hydroxyglutamate + NADH + H+ <=> L-4-Hydroxyglutamate semialdehyde + NAD+ + H2O (R05051, EC 1.2.1.88). Catalysed by 1-pyrroline-5-carboxylate dehydrogenase: pruA.
Hydroxypyruvate <=> 2-Hydroxy-3-oxopropanoate (R01394, EC 5.3.1.22). Catalysed by hydroxypyruvate isomerase: FRZ54_20055.
Glycine <=> L-2-Amino-3-oxobutanoic acid. Acetyl-CoA + Glycine <=> CoA + L-2-Amino-3-oxobutanoic acid (R00371, EC 2.3.1.29). Catalysed by glycine C-acetyltransferase: FRZ54_07520, kbl (FRZ54_08920), FRZ54_11080.
Glycine <=> L-Threonine. L-Threonine <=> Glycine + Acetaldehyde (R00751, EC 4.1.2.48). Catalysed by threonine aldolase: FRZ54_15585, FRZ54_19305.
Acetate <=> Acetyl adenylate. ATP + Acetate <=> Diphosphate + Acetyl adenylate (R00316, EC 6.2.1.1). Catalysed by acetyl-CoA synthetase: acs.
Acetyl adenylate <=> Acetyl-CoA. Acetyl adenylate + CoA <=> AMP + Acetyl-CoA (R00236, EC 6.2.1.1). Catalysed by acetyl-CoA synthetase: acs.
Acetaldehyde <=> Acetate. Acetaldehyde + NADP+ + H2O <=> Acetate + NADPH + H+ (R00711, EC 1.2.1.-). Catalysed by aldehyde dehydrogenase: FRZ54_23515.
alpha-D-Ribose 1,2-cyclic phosphate 5-phosphate <=> D-Ribose 1,5-bisphosphate. alpha-D-Ribose 1,2-cyclic phosphate 5-phosphate + H2O <=> D-Ribose 1,5-bisphosphate (R10205, EC 3.1.4.55). Catalysed by phosphoribosyl 1,2-cyclic phosphate phosphodiesterase: FRZ54_13955.
Acetyl phosphate <=> Acetate. Acetyl phosphate + H2O <=> Acetate + Orthophosphate (R00317, EC 3.6.1.7). Catalysed by acylphosphatase: FRZ54_00395.
Pyruvate <=> Acetyl-CoA. Pyruvate + CoA + NAD+ <=> Acetyl-CoA + CO2 + NADH + H+ (R00209, EC 1.2.1.104). Catalysed by pyruvate dehydrogenase E1 component subunit alpha: pdhA (FRZ54_08425); pyruvate dehydrogenase E1 component subunit beta: FRZ54_05615; dihydrolipoyl dehydrogenase: lpdA; pyruvate dehydrogenase E2 component (dihydrolipoyllysine-residue acetyltransferase): FRZ54_08430.
Pyruvate <=> (R)-Lactate. (R)-Lactate + NAD+ <=> Pyruvate + NADH + H+ (R00704, EC 1.1.1.28). Catalysed by D-lactate dehydrogenase: FRZ54_05850.
Pyruvate <=> L-Cysteine. L-Cysteine + H2O <=> Hydrogen sulfide + Pyruvate + Ammonia (R00782, EC 4.4.1.1, 4.4.1.13). Catalysed by cystathionine gamma-lyase: FRZ54_16430; cysteine-S-conjugate beta-lyase: FRZ54_07045.
L-Cystine <=> Thiocysteine. L-Cystine + H2O <=> Pyruvate + Ammonia + Thiocysteine (R02408, EC 4.4.1.1, 4.4.1.13). Catalysed by cystathionine gamma-lyase: FRZ54_16430; cysteine-S-conjugate beta-lyase: FRZ54_07045.
L-Cysteate <=> 3-Sulfopyruvate. L-Cysteate + 2-Oxoglutarate <=> 3-Sulfopyruvate + L-Glutamate (R02433, EC 2.6.1.1). Catalysed by aspartate aminotransferase: FRZ54_01075, FRZ54_14495, FRZ54_19070.
D-Alanine <=> D-Alanyl-D-alanine. ATP + 2 D-Alanine <=> ADP + Orthophosphate + D-Alanyl-D-alanine (R01150, EC 6.3.2.4). Catalysed by D-alanine-D-alanine ligase: FRZ54_17660.
Pyruvate <=> Mercaptopyruvate. Mercaptopyruvate + Thioredoxin <=> Hydrogen sulfide + Pyruvate + Thioredoxin disulfide (R03105, EC 2.8.1.2). Catalysed by thiosulfate/3-mercaptopyruvate sulfurtransferase: FRZ54_09430.
3-Sulfinylpyruvate <=> 3-Sulfino-L-alanine. 3-Sulfino-L-alanine + 2-Oxoglutarate <=> 3-Sulfinylpyruvate + L-Glutamate (R02619, EC 2.6.1.1). Catalysed by aspartate aminotransferase: FRZ54_01075, FRZ54_14495, FRZ54_19070.
L-Cysteine + [Enzyme]-cysteine <=> [Enzyme]-S-sulfanylcysteine. [Enzyme]-cysteine + L-Cysteine <=> [Enzyme]-S-sulfanylcysteine + L-Alanine (R07460, EC 2.8.1.7). Catalysed by cysteine desulfurase: FRZ54_15020, FRZ54_20665.
Mercaptopyruvate <=> L-Cysteine. L-Cysteine + 2-Oxoglutarate <=> Mercaptopyruvate + Glutamate (R00896, EC 2.6.1.1). Catalysed by aspartate aminotransferase: FRZ54_01075, FRZ54_14495, FRZ54_19070.
Phosphoenolpyruvate <=> Pyruvate. Nucleoside triphosphate + Pyruvate <=> NDP + Phosphoenolpyruvate (R02320, EC 2.7.1.40). Catalysed by pyruvate kinase: pyk, FRZ54_22590.
Oxaloacetate <=> L-Aspartate. L-Aspartate + H2O + Oxygen <=> Oxaloacetate + Ammonia + Hydrogen peroxide (R00357, EC 1.4.3.16). Catalysed by L-aspartate oxidase: nadB.
2-Oxoglutarate <=> Succinyl-CoA. 2-Oxoglutarate + CoA + NAD+ <=> Succinyl-CoA + CO2 + NADH + H+ (R08549, EC 1.2.1.105). Catalysed by 2-oxoglutarate dehydrogenase E1 component: FRZ54_23770; dihydrolipoyl dehydrogenase: lpdA; 2-oxoglutarate dehydrogenase E2 component (dihydrolipoamide succinyltransferase): FRZ54_17450, odhB.
D-Glutamate <=> D-Glutamine. D-Glutamine + H2O <=> D-Glutamate + Ammonia (R01579, EC 3.5.1.2). Catalysed by phosphoribosylformylglycinamidine synthase subunit PurQ / glutaminase: purQ.
2-Hydroxy-6-oxoocta-2,4,7-trienoate <=> 3-Vinylcatechol. 3-Vinylcatechol + Oxygen <=> 2-Hydroxy-6-oxoocta-2,4,7-trienoate (R05404, EC 1.13.11.2). Catalysed by catechol 2,3-dioxygenase: FRZ54_21505.
D-Phenylalanine <=> Phenylpyruvate. D-Phenylalanine + H2O + Quinone <=> Phenylpyruvate + Ammonia + Hydroquinone (R01374, EC 1.4.5.1). Catalysed by D-amino-acid dehydrogenase: FRZ54_11715.
Phenylpyruvate <=> 2-Hydroxyphenylacetate. Phenylpyruvate + Oxygen <=> 2-Hydroxyphenylacetate + CO2 (R01372, EC 1.13.11.27). Catalysed by 4-hydroxyphenylpyruvate dioxygenase: hppD.
2-Phenylacetamide <=> Phenylacetic acid. 2-Phenylacetamide + H2O <=> Phenylacetic acid + Ammonia (R02540, EC 3.5.1.4). Catalysed by amidase: FRZ54_13875.
L-Phenylalanine <=> 2-Phenylacetamide. L-Phenylalanine + Oxygen <=> 2-Phenylacetamide + CO2 (R00698, EC 1.11.1.21). Catalysed by catalase-peroxidase: katG (FRZ54_14085).
L-Phenylalanine <=> L-Tyrosine. Tetrahydrobiopterin + L-Phenylalanine + Oxygen <=> Dihydrobiopterin + L-Tyrosine + H2O (R01795, EC 1.14.16.1). Catalysed by phenylalanine-4-hydroxylase: FRZ54_22235.
Mandelonitrile <=> Prunasin. Prunasin + H2O <=> Mandelonitrile + D-Glucose (R02558, EC 3.2.1.21). Catalysed by beta-glucosidase: FRZ54_04345, FRZ54_04560, bglX (FRZ54_08570), FRZ54_12865, bglX (FRZ54_14120), FRZ54_17945, FRZ54_19875, FRZ54_21000; beta-glucosidase: FRZ54_16995.
Prunasin <=> Amygdalin. Prunasin + D-Glucose <=> Amygdalin + H2O (R02985, EC 3.2.1.21). Catalysed by beta-glucosidase: FRZ54_04345, FRZ54_04560, bglX, FRZ54_12865, FRZ54_17945, FRZ54_19875, FRZ54_21000; beta-glucosidase: FRZ54_16995.
Isoquercitrin <=> Rutin. Rutin + H2O <=> Isoquercitrin + beta-L-Rhamnose (R13063, EC 3.2.1.40). Catalysed by alpha-L-rhamnosidase: FRZ54_09605, FRZ54_13840.
Quercetin <=> Isoquercitrin. Isoquercitrin + H2O <=> Quercetin + beta-D-Glucose (R13065, EC 3.2.1.21). Catalysed by beta-glucosidase: FRZ54_04345, FRZ54_04560, bglX, FRZ54_12865, FRZ54_17945, FRZ54_19875, FRZ54_21000; beta-glucosidase: FRZ54_16995.
4-Coumaryl alcohol <=> p-Hydroxyphenyl lignin (R04007, EC 1.11.1.21). Catalysed by catalase-peroxidase: katG.
Coniferyl alcohol <=> Guaiacyl lignin (R02596, EC 1.11.1.21). Catalysed by catalase-peroxidase: katG.
Sinapyl alcohol <=> Syringyl lignin (R03919, EC 1.11.1.21). Catalysed by catalase-peroxidase: katG.
Itaconate <=> Itaconyl-CoA. ATP + Itaconate + CoA <=> ADP + Orthophosphate + Itaconyl-CoA (R02404, EC 6.2.1.5). Catalysed by succinyl-CoA synthetase alpha subunit: sucD; succinyl-CoA synthetase beta subunit: sucC.
D-Ribulose 5-phosphate <=> D-Ribulose. ATP + D-Ribulose <=> ADP + D-Ribulose 5-phosphate (R01526, EC 2.7.1.16). Catalysed by L-ribulokinase: FRZ54_19230.
GTP <=> Guanosine 3'-diphosphate 5'-triphosphate. ATP + GTP <=> AMP + Guanosine 3'-diphosphate 5'-triphosphate (R00429, EC 2.7.6.5). Catalysed by GTP diphosphokinase / guanosine-3',5'-bis(diphosphate) 3'-diphosphatase: FRZ54_21245.
Guanosine 3'-diphosphate 5'-triphosphate <=> Guanosine 3',5'-bis(diphosphate). Guanosine 3'-diphosphate 5'-triphosphate + H2O <=> Guanosine 3',5'-bis(diphosphate) + Orthophosphate (R03409, EC 3.6.1.11, 3.6.1.40). Catalysed by exopolyphosphatase / guanosine-5'-triphosphate,3'-diphosphate pyrophosphatase: FRZ54_15915, FRZ54_18650.
Guanosine 3',5'-bis(diphosphate) <=> GDP. Guanosine 3',5'-bis(diphosphate) + H2O <=> GDP + Diphosphate (R00336, EC 3.1.7.2). Catalysed by GTP diphosphokinase / guanosine-3',5'-bis(diphosphate) 3'-diphosphatase: FRZ54_21245.
GDP <=> GTP. GTP + Pyruvate <=> GDP + Phosphoenolpyruvate (R00430, EC 2.7.1.40). Catalysed by pyruvate kinase: pyk, FRZ54_22590.
GTP <=> 3',5'-Cyclic GMP. GTP <=> 3',5'-Cyclic GMP + Diphosphate (R00434, EC 4.6.1.1). Catalysed by adenylate cyclase: FRZ54_06455, FRZ54_13800.
Guanine <=> GMP. GMP + Diphosphate <=> Guanine + 5-Phospho-alpha-D-ribose 1-diphosphate (R01229, EC 2.4.2.8). Catalysed by hypoxanthine phosphoribosyltransferase: hpt (FRZ54_03265).
Xanthine <=> Xanthosine 5'-phosphate. Xanthosine 5'-phosphate + Diphosphate <=> Xanthine + 5-Phospho-alpha-D-ribose 1-diphosphate (R02142, EC 2.4.2.8). Catalysed by hypoxanthine phosphoribosyltransferase: hpt.
Xanthosine 5'-phosphate <=> Xanthosine. Xanthosine 5'-phosphate + H2O <=> Xanthosine + Orthophosphate (R02719, EC 3.1.3.5). Catalysed by 5'-nucleotidase: FRZ54_17220; 5'/3'-nucleotidase: surE.
Xanthosine <=> Xanthine. Xanthosine + Orthophosphate <=> Xanthine + alpha-D-Ribose 1-phosphate (R02297, EC 2.4.2.1). Catalysed by purine-nucleoside phosphorylase: FRZ54_23055.
dGTP <=> dGMP. dGTP + H2O <=> dGMP + Diphosphate (R01855, EC 3.6.1.-). Catalysed by XTP/dITP diphosphohydrolase: FRZ54_06540.
Deoxyguanosine <=> dGMP. dGMP + H2O <=> Deoxyguanosine + Orthophosphate (R01968, EC 3.1.3.5). Catalysed by 5'-nucleotidase: FRZ54_17220; 5'/3'-nucleotidase: surE.
Deoxyguanosine <=> Guanine. Deoxyguanosine + Orthophosphate <=> Guanine + 2-Deoxy-D-ribose 1-phosphate (R01969, EC 2.4.2.1). Catalysed by purine-nucleoside phosphorylase: FRZ54_23055.
Dihydrofolate <=> Folate. Dihydrofolate + NAD+ <=> Folate + NADH + H+ (R02235, EC 1.5.1.3). Catalysed by dihydrofolate reductase: FRZ54_20610.
Folate <=> Tetrahydrofolate. Tetrahydrofolate + 2 NAD+ <=> Folate + 2 NADH + 2 H+ (R00937, EC 1.5.1.3). Catalysed by dihydrofolate reductase: FRZ54_20610.
Tetrahydrofolate <=> 10-Formyltetrahydrofolate. 10-Formyltetrahydrofolate + H2O <=> Formate + Tetrahydrofolate (R00944, EC 3.5.1.10). Catalysed by formyltetrahydrofolate deformylase: purU (FRZ54_11000).
Tetrahydrofolate <=> Folinic acid. Folinic acid + L-Glutamate <=> Tetrahydrofolate + N-Formyl-L-glutamate (R03189, EC 2.1.2.5). Catalysed by glutamate formiminotransferase / formiminotetrahydrofolate cyclodeaminase: ftcD.
5,10-Methenyltetrahydrofolate <=> 5-Formiminotetrahydrofolate. 5-Formiminotetrahydrofolate + H+ <=> 5,10-Methenyltetrahydrofolate + Ammonia (R02302, EC 4.3.1.4). Catalysed by glutamate formiminotransferase / formiminotetrahydrofolate cyclodeaminase: ftcD.
Tetrahydrofolate <=> 10-Formyltetrahydrofolate. L-Methionyl-tRNA + 10-Formyltetrahydrofolate <=> Tetrahydrofolate + N-Formylmethionyl-tRNA (R03940, EC 2.1.2.9). Catalysed by methionyl-tRNA formyltransferase: FRZ54_05200, FRZ54_21195.
Tetrahydrofolate <=> 5,10-Methenyltetrahydrofolate. 5'-Phosphoribosylglycinamide + 5,10-Methenyltetrahydrofolate + H2O <=> 5'-Phosphoribosyl-N-formylglycinamide + Tetrahydrofolate (R04326, EC 2.1.2.2). Catalysed by phosphoribosylglycinamide formyltransferase 1: purN.
Folate <=> Tetrahydrofolate. Tetrahydrofolate + 2 NADP+ <=> Folate + 2 NADPH + 2 H+ (R00940, EC 1.5.1.3). Catalysed by dihydrofolate reductase: FRZ54_20610.
Dihydrofolate <=> Folate. Dihydrofolate + NADP+ <=> Folate + NADPH + H+ (R02236, EC 1.5.1.3). Catalysed by dihydrofolate reductase: FRZ54_20610.
L-Methionine <=> Methanethiol. O-Acetyl-L-homoserine + Methanethiol <=> L-Methionine + Acetate (R00651, EC 2.5.1.49). Catalysed by O-acetylhomoserine (thiol)-lyase: FRZ54_17465.
Thiosulfate <=> Sulfite. Thiosulfate + Cyanide ion <=> Sulfite + Thiocyanate (R01931, EC 2.8.1.1). Catalysed by thiosulfate/3-mercaptopyruvate sulfurtransferase: FRZ54_09430.
AMP <=> Adenine. AMP + H2O <=> Adenine + D-Ribose 5-phosphate (R00182, EC 3.2.2.4). Catalysed by AMP nucleosidase: FRZ54_20240.
Adenosine <=> Adenine. Adenosine + Orthophosphate <=> Adenine + alpha-D-Ribose 1-phosphate (R01561, EC 2.4.2.1). Catalysed by purine-nucleoside phosphorylase: FRZ54_23055.
AMP <=> Adenine. AMP + Diphosphate <=> Adenine + 5-Phospho-alpha-D-ribose 1-diphosphate (R00190, EC 2.4.2.7). Catalysed by adenine phosphoribosyltransferase: FRZ54_21975.
ATP <=> 3',5'-Cyclic AMP. ATP <=> 3',5'-Cyclic AMP + Diphosphate (R00089, EC 4.6.1.1). Catalysed by adenylate cyclase: FRZ54_06455, FRZ54_13800.
3',5'-Cyclic AMP <=> AMP. 3',5'-Cyclic AMP + H2O <=> AMP (R00191, EC 3.1.4.53). Catalysed by 3',5'-cyclic-AMP phosphodiesterase: FRZ54_06450, FRZ54_20860.
dATP <=> dADP. dATP + Pyruvate <=> dADP + Phosphoenolpyruvate (R01138, EC 2.7.1.40). Catalysed by pyruvate kinase: pyk, FRZ54_22590.
dADP <=> dAMP. ATP + dAMP <=> ADP + dADP (R01547, EC 2.7.4.3). Catalysed by adenylate kinase: FRZ54_10915.
dAMP <=> Deoxyadenosine. dAMP + H2O <=> Deoxyadenosine + Orthophosphate (R02088, EC 3.1.3.5). Catalysed by 5'-nucleotidase: FRZ54_17220; 5'/3'-nucleotidase: surE.
Deoxyadenosine <=> Adenine. Deoxyadenosine + Orthophosphate <=> Adenine + 2-Deoxy-D-ribose 1-phosphate (R02557, EC 2.4.2.1). Catalysed by purine-nucleoside phosphorylase: FRZ54_23055.
dAMP <=> Deoxyadenosine. ATP + Deoxyadenosine <=> ADP + dAMP (R02089, EC 2.7.1.76). Catalysed by deoxyadenosine/deoxycytidine kinase: FRZ54_20425.
L-Methionine <=> L-Methionine S-oxide. L-Methionine + Thioredoxin disulfide + H2O <=> L-Methionine S-oxide + Thioredoxin (R02025, EC 1.8.4.14). Catalysed by L-methionine (R)-S-oxide reductase: FRZ54_17330.
Cob(I)yrinate a,c diamide <=> Adenosyl cobyrinate a,c diamide. Cob(I)yrinate a,c diamide + ATP <=> Adenosyl cobyrinate a,c diamide + Triphosphate (R05220, EC 2.5.1.17). Catalysed by cob(I)alamin adenosyltransferase: FRZ54_20385.
1-(5'-Phosphoribosyl)-5-amino-4-imidazolecarboxamide <=> 5-Amino-4-imidazolecarboxyamide. 1-(5'-Phosphoribosyl)-5-amino-4-imidazolecarboxamide + Diphosphate <=> 5-Amino-4-imidazolecarboxyamide + 5-Phospho-alpha-D-ribose 1-diphosphate (R04378, EC 2.4.2.7). Catalysed by adenine phosphoribosyltransferase: FRZ54_21975.
Hypoxanthine <=> Deoxyinosine. Deoxyinosine + Orthophosphate <=> Hypoxanthine + 2-Deoxy-D-ribose 1-phosphate (R02748, EC 2.4.2.1). Catalysed by purine-nucleoside phosphorylase: FRZ54_23055.
IMP <=> Hypoxanthine. IMP + Diphosphate <=> Hypoxanthine + 5-Phospho-alpha-D-ribose 1-diphosphate (R01132, EC 2.4.2.8). Catalysed by hypoxanthine phosphoribosyltransferase: hpt.
Dimethylallyl diphosphate <=> tRNA containing 6-isopentenyladenosine. Dimethylallyl diphosphate + tRNA adenine <=> Diphosphate + tRNA containing 6-isopentenyladenosine (R01122, EC 2.5.1.75). Catalysed by tRNA dimethylallyltransferase: miaA (FRZ54_21820).
3-Methyl-2-oxobutanoic acid <=> L-Valine. L-Valine + H2O + NAD+ <=> 3-Methyl-2-oxobutanoic acid + Ammonia + NADH + H+ (R01434, EC 1.4.1.9). Catalysed by leucine dehydrogenase: FRZ54_20720.
3-Methyl-2-oxobutanoic acid <=> [Dihydrolipoyllysine-residue (2-methylpropanoyl)transferase] S-(2-methylpropanoyl)dihydrolipoyllysine. 3-Methyl-2-oxobutanoic acid + Enzyme N6-(lipoyl)lysine <=> [Dihydrolipoyllysine-residue (2-methylpropanoyl)transferase] S-(2-methylpropanoyl)dihydrolipoyllysine + CO2 (R01701, EC 1.2.4.4). Catalysed by 2-oxoisovalerate dehydrogenase E1 component: FRZ54_01765.
2-Oxobutanoate <=> 2-(alpha-Hydroxypropyl)thiamine diphosphate. 2-Oxobutanoate + Thiamin diphosphate <=> 2-(alpha-Hydroxypropyl)thiamine diphosphate + CO2 (R10996, EC 1.2.4.4). Catalysed by 2-oxoisovalerate dehydrogenase E1 component: FRZ54_01765.
2-(alpha-Hydroxypropyl)thiamine diphosphate <=> Enzyme N6-(S-propyldihydrolipoyl)lysine. 2-(alpha-Hydroxypropyl)thiamine diphosphate + Enzyme N6-(lipoyl)lysine <=> Enzyme N6-(S-propyldihydrolipoyl)lysine + Thiamin diphosphate (R10997, EC 1.2.4.4). Catalysed by 2-oxoisovalerate dehydrogenase E1 component: FRZ54_01765.
(S)-3-Methyl-2-oxopentanoic acid <=> L-Isoleucine. L-Isoleucine + NAD+ + H2O <=> (S)-3-Methyl-2-oxopentanoic acid + Ammonia + NADH + H+ (R02196, EC 1.4.1.9). Catalysed by leucine dehydrogenase: FRZ54_20720.
(S)-3-Methyl-2-oxopentanoic acid <=> [Dihydrolipoyllysine-residue (2-methylpropanoyl)transferase] S-(2-methylbutanoyl)dihydrolipoyllysine. (S)-3-Methyl-2-oxopentanoic acid + Enzyme N6-(lipoyl)lysine <=> [Dihydrolipoyllysine-residue (2-methylpropanoyl)transferase] S-(2-methylbutanoyl)dihydrolipoyllysine + CO2 (R04225, EC 1.2.4.4). Catalysed by 2-oxoisovalerate dehydrogenase E1 component: FRZ54_01765.
alpha-D-Glucose <=> D-Fructose (R00878, EC 5.3.1.5). Catalysed by xylose isomerase: xylA (FRZ54_20760).
D-Fructose <=> D-Fructose 6-phosphate. ATP + D-Fructose <=> ADP + D-Fructose 6-phosphate (R00760, EC 2.7.1.4). Catalysed by fructokinase: FRZ54_24040.
D-Fructose 1-phosphate <=> Glycerone phosphate. D-Fructose 1-phosphate <=> Glycerone phosphate + D-Glyceraldehyde (R02568, EC 4.1.2.13). Catalysed by fructose-bisphosphate aldolase, class II: fbaA; fructose-bisphosphate aldolase, class I: FRZ54_11190.
alpha-D-Glucose <=> beta-D-Glucose (R01602, EC 5.1.3.3). Catalysed by aldose 1-epimerase: FRZ54_16320, FRZ54_18075.
beta-D-Glucose <=> beta-D-Glucose 6-phosphate. ATP + beta-D-Glucose <=> ADP + beta-D-Glucose 6-phosphate (R01600, EC 2.7.1.2). Catalysed by glucokinase: FRZ54_02730.
beta-D-Glucose <=> beta-D-Glucose 6-phosphate. Polyphosphate + beta-D-Glucose <=> Polyphosphate + beta-D-Glucose 6-phosphate (R02187, EC 2.7.1.63). Catalysed by polyphosphate glucokinase: FRZ54_17925.
alpha-D-Glucose <=> Dextrin. Dextrin + H2O <=> D-Glucose + Dextrin (R01791, EC 3.2.1.10, 3.2.1.3). Catalysed by oligo-1,6-glucosidase: FRZ54_12480; glucan 1,4-alpha-glucosidase: FRZ54_16500.
CTP <=> CMP. CTP + H2O <=> CMP + Diphosphate (R00515, EC 3.6.1.-). Catalysed by nucleoside triphosphate pyrophosphatase: maf (FRZ54_15895).
CMP <=> Cytidine. CMP + H2O <=> Cytidine + Orthophosphate (R00511, EC 3.1.3.5). Catalysed by 5'-nucleotidase: FRZ54_17220; 5'/3'-nucleotidase: surE.
Cytidine <=> Uridine. Cytidine + H2O <=> Uridine + Ammonia (R01878, EC 3.5.4.5). Catalysed by cytidine deaminase: FRZ54_10370.
CMP <=> Cytidine. ATP + Cytidine <=> ADP + CMP (R00513, EC 2.7.1.48). Catalysed by uridine kinase: FRZ54_16410.
CMP <=> Cytidine. UTP + Cytidine <=> UDP + CMP (R00516). Catalysed by uridine kinase: FRZ54_16410.
CMP <=> Cytidine. GTP + Cytidine <=> GDP + CMP (R00517, EC 2.7.1.48). Catalysed by uridine kinase: FRZ54_16410.
CMP <=> Cytidine. dATP + Cytidine <=> dADP + CMP (R01548). Catalysed by uridine kinase: FRZ54_16410.
CMP <=> Cytidine. dGTP + Cytidine <=> dGDP + CMP (R02091). Catalysed by uridine kinase: FRZ54_16410.
CMP <=> Cytidine. dCTP + Cytidine <=> dCDP + CMP (R02371). Catalysed by uridine kinase: FRZ54_16410.
CMP <=> Cytidine. dUTP + Cytidine <=> dUDP + CMP (R02372). Catalysed by uridine kinase: FRZ54_16410.
CDP <=> CMP. ATP + CMP <=> ADP + CDP (R00512, EC 2.7.4.25). Catalysed by CMP/dCMP kinase: FRZ54_21325.
dCTP <=> dUTP. dCTP + H2O <=> dUTP + Ammonia (R02325, EC 3.5.4.13). Catalysed by dCTP deaminase: FRZ54_00195.
dUMP <=> dCMP. dCMP + H2O <=> dUMP + Ammonia (R01663, EC 3.5.4.12). Catalysed by dCMP deaminase: FRZ54_21330.
L-Serine <=> Dehydroalanine. L-Serine <=> Dehydroalanine + H2O (R00590, EC 4.3.1.17). Catalysed by L-serine dehydratase: FRZ54_00230.
L-Serine <=> L-Cysteine. L-Serine + Hydrogen sulfide <=> L-Cysteine + H2O (R00891, EC 4.2.1.22). Catalysed by cystathionine beta-synthase: FRZ54_20230.
L-Serine <=> 5,10-Methylenetetrahydromethanopterin. L-Serine + 5,6,7,8-Tetrahydromethanopterin <=> 5,10-Methylenetetrahydromethanopterin + Glycine + H2O (R09099, EC 2.1.2.1). Catalysed by glycine hydroxymethyltransferase: FRZ54_00420.

This pathway is Metabolic pathways - Mucilaginibacter ginsenosidivorans.
KEGG pathway mgin01100
